AC (cumbof/muODE), a genome-scale metabolic model of an organism or community that the file does not name: subsystems with one or two reactions (part 3 of 3)

1. Nicotinate-nucleotide:dimethylbenzimidazole phospho-D-ribosyltransferase, EC 2.4.2.21
   Nicotinate ribonucleotide + Dimethylbenzimidazole <-> H+ + Niacin + alpha-Ribazole 5'-phosphate  (cytosol)
   Genes: CP102254_1_1686
2. Nicotinate-nucleotide 5-hydroxybenzimidazole phosphoribosyltransferase, EC 2.4.2.21
   Nicotinate ribonucleotide + 5-hydroxybenzimidazole -> H+ + Niacin + N1-(5-Phospho-alpha-D-ribosyl)-5-hydroxybenzimidazole  (cytosol)
   Genes: CP102254_1_1686
Subsystem: 2-methyladeninyl adenosylcobamide biosynthesis from adenosylcobinamide-GDP

1. Nicotinate-nucleotide:dimethylbenzimidazole phospho-D-ribosyltransferase, EC 2.4.2.21
   Nicotinate ribonucleotide + Dimethylbenzimidazole <-> H+ + Niacin + alpha-Ribazole 5'-phosphate  (cytosol)
   Genes: CP102254_1_1686
2. Nicotinate-nucleotide 5-hydroxybenzimidazole phosphoribosyltransferase, EC 2.4.2.21
   Nicotinate ribonucleotide + 5-hydroxybenzimidazole -> H+ + Niacin + N1-(5-Phospho-alpha-D-ribosyl)-5-hydroxybenzimidazole  (cytosol)
   Genes: CP102254_1_1686
Subsystem: 5-methoxy-6-methylbenzimidazolyl adenosylcobamide biosynthesis from adenosylcobinamide-GDP

1. Nicotinate-nucleotide:dimethylbenzimidazole phospho-D-ribosyltransferase, EC 2.4.2.21
   Nicotinate ribonucleotide + Dimethylbenzimidazole <-> H+ + Niacin + alpha-Ribazole 5'-phosphate  (cytosol)
   Genes: CP102254_1_1686
2. Nicotinate-nucleotide 5-hydroxybenzimidazole phosphoribosyltransferase, EC 2.4.2.21
   Nicotinate ribonucleotide + 5-hydroxybenzimidazole -> H+ + Niacin + N1-(5-Phospho-alpha-D-ribosyl)-5-hydroxybenzimidazole  (cytosol)
   Genes: CP102254_1_1686
Subsystem: 5-methoxybenzimidazolyl adenosylcobamide biosynthesis from adenosylcobinamide-GDP

1. Nicotinate-nucleotide:dimethylbenzimidazole phospho-D-ribosyltransferase, EC 2.4.2.21
   Nicotinate ribonucleotide + Dimethylbenzimidazole <-> H+ + Niacin + alpha-Ribazole 5'-phosphate  (cytosol)
   Genes: CP102254_1_1686
2. Nicotinate-nucleotide 5-hydroxybenzimidazole phosphoribosyltransferase, EC 2.4.2.21
   Nicotinate ribonucleotide + 5-hydroxybenzimidazole -> H+ + Niacin + N1-(5-Phospho-alpha-D-ribosyl)-5-hydroxybenzimidazole  (cytosol)
   Genes: CP102254_1_1686
Subsystem: 5-methylbenzimidazolyl adenosylcobamide biosynthesis from adenosylcobinamide-GDP

1. Nicotinate-nucleotide:dimethylbenzimidazole phospho-D-ribosyltransferase, EC 2.4.2.21
   Nicotinate ribonucleotide + Dimethylbenzimidazole <-> H+ + Niacin + alpha-Ribazole 5'-phosphate  (cytosol)
   Genes: CP102254_1_1686
2. Nicotinate-nucleotide 5-hydroxybenzimidazole phosphoribosyltransferase, EC 2.4.2.21
   Nicotinate ribonucleotide + 5-hydroxybenzimidazole -> H+ + Niacin + N1-(5-Phospho-alpha-D-ribosyl)-5-hydroxybenzimidazole  (cytosol)
   Genes: CP102254_1_1686
Subsystem: 5-hydroxybenzimidazolyl adenosylcobamide biosynthesis from adenosylcobinamide-GDP

1. Nicotinate-nucleotide:dimethylbenzimidazole phospho-D-ribosyltransferase, EC 2.4.2.21
   Nicotinate ribonucleotide + Dimethylbenzimidazole <-> H+ + Niacin + alpha-Ribazole 5'-phosphate  (cytosol)
   Genes: CP102254_1_1686
2. Nicotinate-nucleotide 5-hydroxybenzimidazole phosphoribosyltransferase, EC 2.4.2.21
   Nicotinate ribonucleotide + 5-hydroxybenzimidazole -> H+ + Niacin + N1-(5-Phospho-alpha-D-ribosyl)-5-hydroxybenzimidazole  (cytosol)
   Genes: CP102254_1_1686
Subsystem: benzimidazolyl adenosylcobamide biosynthesis from adenosylcobinamide-GDP

1. (2-Aminoethyl)phosphonate:pyruvate aminotransferase, EC 2.6.1.37
   Pyruvate + Ciliatine <-> L-Alanine + Phosphonoacetaldehyde  (cytosol)
   Genes: CP102254_1_1149
Subsystem: 2-aminoethylphosphonate degradation II

1. (2-Aminoethyl)phosphonate:pyruvate aminotransferase, EC 2.6.1.37
   Pyruvate + Ciliatine <-> L-Alanine + Phosphonoacetaldehyde  (cytosol)
   Genes: CP102254_1_1149
Subsystem: 2-aminoethylphosphonate biosynthesis

1. 3-Phosphoserine:2-oxoglutarate aminotransferase, EC 2.6.1.52
   2-Oxoglutarate + phosphoserine <-> L-Glutamate + 3-Phosphonooxypyruvate  (cytosol)
   Genes: CP102254_1_1987
2. O-Phospho-4-hydroxy-L-threonine:2-oxoglutarate aminotransferase, EC 2.6.1.52
   2-Oxoglutarate + 4-(Phosphonooxy)-threonine <-> L-Glutamate + 2-Oxo-3-hydroxy-4-phosphobutanoate  (cytosol)
   Genes: CP102254_1_1987
Subsystem: L-serine biosynthesis I

1. N2-succinyl-L-ornithine:2-oxoglutarate 5-aminotransferase, EC 2.6.1.81
   2-Oxoglutarate + N2-Succinyl-L-ornithine <-> L-Glutamate + N-Succinyl-L-glutamate 5-semialdehyde  (cytosol)
   Genes: CP102254_1_1971
Subsystem: L-arginine degradation II (AST pathway)

1. 3-Ketolactose galactohydrolase, EC 3.2.1.23
   H2O + 3-Ketolactose -> beta-D-Glucose + 3-Keto-beta-D-galactose  (cytosol)
   Genes: CP102254_1_2075 or CP102254_1_3308
Subsystem: lactose degradation II

1. L-erythro-4-Hydroxyglutamate:NAD+ oxidoreductase, EC 1.2.1.88
   2 H+ + NADH + 4-Hydroxy-L-glutamate <-> H2O + NAD + L-4-Hydroxyglutamatesemialdehyde  (cytosol)
   Genes: CP102254_1_1809
2. proline oxidase, EC 1.5.1.2
   L-Proline + Ubiquinone-8 -> H+ + 1-Pyrroline-5-carboxylate + Ubiquinol-8  (cytosol)
   Genes: CP102254_1_2145
Subsystem: (5R)-carbapenem carboxylate biosynthesis

1. L-erythro-4-Hydroxyglutamate:NAD+ oxidoreductase, EC 1.2.1.88
   2 H+ + NADH + 4-Hydroxy-L-glutamate <-> H2O + NAD + L-4-Hydroxyglutamatesemialdehyde  (cytosol)
   Genes: CP102254_1_1809
2. proline oxidase, EC 1.5.1.2
   L-Proline + Ubiquinone-8 -> H+ + 1-Pyrroline-5-carboxylate + Ubiquinol-8  (cytosol)
   Genes: CP102254_1_2145
Subsystem: proline to cytochrome bo oxidase electron transfer

1. 6-Oxohexanoate:NADP oxidoreductase, EC 1.2.1.63
   H2O + NADP + 6-Oxohexanoate <-> 2 H+ + NADPH + Adipate  (cytosol)
   Genes: CP102254_1_1809
Subsystem: cyclohexanol degradation

1. 6-Oxohexanoate:NADP oxidoreductase, EC 1.2.1.63
   H2O + NADP + 6-Oxohexanoate <-> 2 H+ + NADPH + Adipate  (cytosol)
   Genes: CP102254_1_1809
Subsystem: nylon-6 oligomer degradation

1. adenosylcobyric acid synthase (glutamine-hydrolysing), EC 6.3.5.10
   4 H2O + 4 ATP + 4 L-Glutamine + Adenosyl cobyrinate diamide -> 4 Phosphate + 4 H+ + 4 ADP + 4 L-Glutamate + Adenosylcobyric acid  (cytosol)
   Genes: CP102254_1_1693
Subsystem: adenosylcobinamide-GDP biosynthesis from cobyrinate a,c-diamide

1. 4-(hydroxymethyl)benzenesulfonate:NAD+ oxidoreductase, EC 1.1.1.257
   NAD + 4-Sulfobenzyl alcohol <-> H+ + NADH + 4-Sulfobenzaldehyde  (cytosol)
   Genes: CP102254_1_1809
2. 4-formylbenzenesulfonate:NAD+ oxidoreductase, EC 1.2.1.62
   H2O + NAD + 4-Sulfobenzaldehyde <-> 2 H+ + NADH + 4-Sulfobenzoate  (cytosol)
   Genes: CP102254_1_1809
Subsystem: 4-toluenesulfonate degradation I

1. Methylmalonyl-CoA carboxy-lyase, EC 4.1.1.9
   Methylmalonyl-CoA -> CO2 + Propionyl-CoA  (cytosol)
   Genes: CP102254_1_3120
2. methylmalonyl-CoA carboxy-lyase, EC 4.1.1.9
   H+ + L-methylmalonyl-CoA -> CO2 + Propionyl-CoA  (cytosol)
   Genes: CP102254_1_3120
Subsystem: conversion of succinate to propanoate

1. 4-amino-4-deoxychorismate pyruvate-lyase, EC 4.1.3.38
   ADC -> H+ + Pyruvate + ABEE  (cytosol)
   Genes: CP102254_1_2624 or CP102254_1_707 or CP102254_1_708
Subsystem: 4-aminobenzoate biosynthesis II

1. rxn03864, EC 1.1.1.-
   NAD + 2-Hydroxycyclohexane-1-carboxyl-CoA <-> H+ + NADH + 2-Oxocyclohexane-1-carbonyl-CoA  (cytosol)
   Genes: CP102254_1_3121
2. dicarboxylate 3oxoacyl-coa thiolase (c7:0), EC 2.3.1.-
   CoA + 3-Ketopimelyl-CoA <-> Acetyl-CoA + Glutaryl-CoA  (cytosol)
   Genes: CP102254_1_2108
Subsystem: benzoyl-CoA degradation III (anaerobic)

1. dicarboxylate 3oxoacyl-coa thiolase (c7:0), EC 2.3.1.-
   CoA + 3-Ketopimelyl-CoA <-> Acetyl-CoA + Glutaryl-CoA  (cytosol)
   Genes: CP102254_1_2108
Subsystem: benzoyl-CoA degradation II (anaerobic)

1. Benzylsuccinate fumarate-lyase, EC 4.1.99.11
   Fumarate + Toluol -> Benzylsuccinate  (cytosol)
   Genes: CP102254_1_1637 or CP102254_1_2785
Subsystem: toluene degradation to benzoyl-CoA (anaerobic)

1. D-sorbitol-6-phosphate:NAD 2-oxidoreductase, EC 1.1.1.140
   NAD + Sorbitol 6-phosphate <-> H+ + NADH + D-fructose-6-phosphate  (cytosol)
   Genes: CP102254_1_2121 or CP102254_1_2299 or CP102254_1_934
2. D-Mannitol-1-phosphate:NAD+ 5-oxidoreductase, EC 1.1.1.17
   NAD + D-mannitol-1-phosphate <-> H+ + NADH + 6-O-phosphonato-beta-D-fructofuranose  (cytosol)
   Genes: CP102254_1_109 or CP102254_1_1651 or CP102254_1_19 or CP102254_1_2121 or CP102254_1_2299 or CP102254_1_2301 or CP102254_1_2975 or CP102254_1_2980 or CP102254_1_2984 or CP102254_1_3124 or CP102254_1_615 or CP102254_1_934 or CP102254_1_988
Subsystem: D-sorbitol degradation II

1. vanillin:NAD oxidoreductase, EC 1.2.1.67
   H2O + NAD + Vanillin -> 2 H+ + NADH + Vanillate  (cytosol)
   Genes: CP102254_1_1809
2. Vanillin: NAD oxidoreductase (34dhbald), EC 1.2.1.67
   H2O + NAD + Protocatechualdehyde <-> H+ + NADH + Protocatechuate  (cytosol)
   Genes: CP102254_1_1809
Subsystem: 4-coumarate degradation (anaerobic)

1. vanillin:NAD oxidoreductase, EC 1.2.1.67
   H2O + NAD + Vanillin -> 2 H+ + NADH + Vanillate  (cytosol)
   Genes: CP102254_1_1809
2. Vanillin: NAD oxidoreductase (34dhbald), EC 1.2.1.67
   H2O + NAD + Protocatechualdehyde <-> H+ + NADH + Protocatechuate  (cytosol)
   Genes: CP102254_1_1809
Subsystem: 4-coumarate degradation (aerobic)

1. vanillin:NAD oxidoreductase, EC 1.2.1.67
   H2O + NAD + Vanillin -> 2 H+ + NADH + Vanillate  (cytosol)
   Genes: CP102254_1_1809
2. Vanillin: NAD oxidoreductase (34dhbald), EC 1.2.1.67
   H2O + NAD + Protocatechualdehyde <-> H+ + NADH + Protocatechuate  (cytosol)
   Genes: CP102254_1_1809
Subsystem: trans-caffeate degradation (aerobic)

1. mycothiol:NAD+ oxidoreductase, EC 1.8.1.15
   NAD + 2 Mycothiol <-> H+ + NADH + Mycothione  (cytosol)
   Genes: CP102254_1_153
2. mycothiol:NADP+ oxidoreductase, EC 1.8.1.15
   NADP + 2 Mycothiol <-> H+ + NADPH + Mycothione  (cytosol)
   Genes: CP102254_1_153
Subsystem: mycothiol oxidation

1. L-ribulose-5-phosphate 4-epimerase, EC 5.1.3.4
   L-ribulose-5-phosphate <-> D-Xylulose5-phosphate  (cytosol)
   Genes: CP102254_1_3412
Subsystem: L-arabinose degradation I

1. L-ribulose-5-phosphate 4-epimerase, EC 5.1.3.4
   L-ribulose-5-phosphate <-> D-Xylulose5-phosphate  (cytosol)
   Genes: CP102254_1_3412
Subsystem: L-lyxose degradation

1. L-ribulose-5-phosphate 4-epimerase, EC 5.1.3.4
   L-ribulose-5-phosphate <-> D-Xylulose5-phosphate  (cytosol)
   Genes: CP102254_1_3412
Subsystem: L-ascorbate degradation II (bacterial, aerobic)

1. L-ribulose-5-phosphate 4-epimerase, EC 5.1.3.4
   L-ribulose-5-phosphate <-> D-Xylulose5-phosphate  (cytosol)
   Genes: CP102254_1_3412
Subsystem: L-ascorbate degradation I (bacterial, anaerobic)

1. L-threonine-O-3-phosphate carboxy-lyase, EC 4.1.1.81
   H+ + L-Threonine phosphate -> CO2 + (R)-1-Aminopropan-2-yl phosphate  (cytosol)
   Genes: CP102254_1_1692 or CP102254_1_2604
Subsystem: aminopropanol phosphate biosynthesis I

1. menaquinone biosynthesis protein-related, EC 2.2.1.9
   H+ + 2-Oxoglutarate + Isochorismate -> CO2 + Pyruvate + SHCHC  (cytosol)
2. 2-succinyl-5-enolpyruvyl-6-hydroxy-3-cyclohexene-1-carboxylate synthase, EC 2.2.1.9
   H+ + 2-Oxoglutarate + Isochorismate -> CO2 + 2-Succinyl-5-enolpyruvyl-6-hydroxy-3-cyclohexene-1-carboxylate  (cytosol)
   Genes: CP102254_1_2672
Subsystem: 2-carboxy-1,4-naphthoquinol biosynthesis

1. rxn04782, EC 4.2.1.155
   H+ + 3-Oxopropanoate -> CO2 + Acetaldehyde  (cytosol)
   Genes: CP102254_1_1140
Subsystem: methylthiopropanoate degradation I (cleavage)

1. sulfoacetaldehyde:NAD+ oxidoreductase, EC 1.2.1.73
   H2O + NAD + Sulfoacetaldehyde <-> 2 H+ + NADH + Sulfoacetate  (cytosol)
   Genes: CP102254_1_1809
Subsystem: sulfoacetaldehyde degradation II

1. carbamate hydro-lyase, EC 3.5.1.110, 4.2.1.104
   2 H+ + Carbamate <-> CO2 + NH3  (cytosol)
Subsystem: cyanuric acid degradation II

1. carbamate hydro-lyase, EC 3.5.1.110, 4.2.1.104
   2 H+ + Carbamate <-> CO2 + NH3  (cytosol)
Subsystem: cyanuric acid degradation I

1. carbamate hydro-lyase, EC 3.5.1.110, 4.2.1.104
   2 H+ + Carbamate <-> CO2 + NH3  (cytosol)
Subsystem: uracil degradation III

1. 2,3-diketo-5-methylthiopentyl-1-phosphate keto---enol-isomerase, EC 5.3.2.5
   2-Hydroxy-3-keto-5-methylthiopentenyl-1-phosphate -> 2,3-diketo5-methylthio-1-phosphopentane  (cytosol)
   Genes: CP102254_1_1768
Subsystem: S-methyl-5-thio-alpha-D-ribose 1-phosphate degradation I

1. gamma-glutamyl-gamma aminobutyric acid dehydrogenase, EC 1.2.1.99
   H2O + NADP + gamma-glutamyl-gamma-butyraldehyde -> 2 H+ + NADPH + gamma-Glutamyl-GABA  (cytosol)
   Genes: CP102254_1_1809
Subsystem: putrescine degradation II

1. Pyridoxal 5-phosphate synthase, EC 4.3.3.6
   L-Glutamine + Glyceraldehyde3-phosphate + D-Ribulose5-phosphate -> 3 H2O + Phosphate + H+ + L-Glutamate + Pyridoxal phosphate  (cytosol)
   Genes: CP102254_1_1100 and CP102254_1_1101
Subsystem: pyridoxal 5'-phosphate biosynthesis II

1. Acetyl-CoA carbon-dioxide ligase, EC 2.1.3.15
   Acetyl-CoA + carboxybiotin -> Malonyl-CoA + BIOT  (cytosol)
   Genes: CP102254_1_3115 and CP102254_1_3116
2. Acetyl-CoA:carbon-dioxide ligase (ADP-forming), EC 2.1.3.15
   Acetyl-CoA + Carboxybiotin-carboxyl-carrier protein -> Malonyl-CoA + Holo-[carboxylase]  (cytosol)
   Genes: CP102254_1_3115 and CP102254_1_3116
Subsystem: candicidin biosynthesis

1. Malonyl-CoA:[acyl-carrier-protein] S-malonyltransferase, EC 2.3.1.39
   Malonyl-CoA + ACP -> CoA + Malonyl-acyl-carrierprotein-  (cytosol)
   Genes: CP102254_1_2239 or CP102254_1_3122 or CP102254_1_3286
Subsystem: bryostatin biosynthesis

1. Malonyl-CoA:[acyl-carrier-protein] S-malonyltransferase, EC 2.3.1.39
   Malonyl-CoA + ACP -> CoA + Malonyl-acyl-carrierprotein-  (cytosol)
   Genes: CP102254_1_2239 or CP102254_1_3122 or CP102254_1_3286
Subsystem: pederin biosynthesis

1. Malonyl-CoA:[acyl-carrier-protein] S-malonyltransferase, EC 2.3.1.39
   Malonyl-CoA + ACP -> CoA + Malonyl-acyl-carrierprotein-  (cytosol)
   Genes: CP102254_1_2239 or CP102254_1_3122 or CP102254_1_3286
Subsystem: PWY-8438

1. Malonyl-CoA:[acyl-carrier-protein] S-malonyltransferase, EC 2.3.1.39
   Malonyl-CoA + ACP -> CoA + Malonyl-acyl-carrierprotein-  (cytosol)
   Genes: CP102254_1_2239 or CP102254_1_3122 or CP102254_1_3286
Subsystem: mycobactin biosynthesis

1. L-Glutamate:ferredoxin oxidoreductase (transaminating), EC 1.4.7.1
   2 H+ + 2-Oxoglutarate + L-Glutamine + 2 Reducedferredoxin -> 2 L-Glutamate + 2 Oxidizedferredoxin  (cytosol)
   Genes: CP102254_1_1433
Subsystem: L-glutamate biosynthesis V

1. Dethiobiotin:sulfur sulfurtransferase, EC 2.8.1.6
   2 S-Adenosyl-L-methionine + 2 Reducedferredoxin + S + Dethiobiotin -> 2 L-Methionine + BIOT + 2 Oxidizedferredoxin + 2 5'-Deoxyadenosine  (cytosol)
   Genes: CP102254_1_2253
Subsystem: biotin biosynthesis from 8-amino-7-oxononanoate II

1. Dethiobiotin:sulfur sulfurtransferase, EC 2.8.1.6
   2 S-Adenosyl-L-methionine + 2 Reducedferredoxin + S + Dethiobiotin -> 2 L-Methionine + BIOT + 2 Oxidizedferredoxin + 2 5'-Deoxyadenosine  (cytosol)
   Genes: CP102254_1_2253
Subsystem: biotin biosynthesis from 8-amino-7-oxononanoate III

1. Dethiobiotin:sulfur sulfurtransferase, EC 2.8.1.6
   2 S-Adenosyl-L-methionine + 2 Reducedferredoxin + S + Dethiobiotin -> 2 L-Methionine + BIOT + 2 Oxidizedferredoxin + 2 5'-Deoxyadenosine  (cytosol)
   Genes: CP102254_1_2253
Subsystem: biotin biosynthesis from 8-amino-7-oxononanoate I

1. pyruvate ferredoxin oxidoreductase, EC 1.2.7.1
   H+ + CO2 + Acetyl-CoA + 2 Reducedferredoxin <-> Pyruvate + CoA + 2 Oxidizedferredoxin  (cytosol)
Subsystem: PWY-8189

1. pyruvate ferredoxin oxidoreductase, EC 1.2.7.1
   H+ + CO2 + Acetyl-CoA + 2 Reducedferredoxin <-> Pyruvate + CoA + 2 Oxidizedferredoxin  (cytosol)
Subsystem: PWY-8275

1. pyruvate ferredoxin oxidoreductase, EC 1.2.7.1
   H+ + CO2 + Acetyl-CoA + 2 Reducedferredoxin <-> Pyruvate + CoA + 2 Oxidizedferredoxin  (cytosol)
Subsystem: PYR-ACCOA-FROX

1. (3R)-3-Hydroxyacyl-CoA:NADP+ oxidoreductase, EC 1.1.1.36
   NADP + (R)-3-Hydroxyacyl-CoA <-> H+ + NADPH + 3-Oxoacyl-CoA  (cytosol)
Subsystem: very long chain fatty acid biosynthesis I

1. tRNA-guanine:queuine tRNA-ribosyltransferase, EC 2.4.2.29
   Base Q + tRNA guanine <-> H+ + Guanine + tRNA queuine  (cytosol)
   Genes: CP102254_1_958
Subsystem: queuosine biosynthesis

1. tRNA-guanine:queuine tRNA-ribosyltransferase, EC 2.4.2.29
   Base Q + tRNA guanine <-> H+ + Guanine + tRNA queuine  (cytosol)
   Genes: CP102254_1_958
Subsystem: queuosine biosynthesis II (queuine salvage)

1. tRNA-guanine:queuine tRNA-ribosyltransferase, EC 2.4.2.29
   Base Q + tRNA guanine <-> H+ + Guanine + tRNA queuine  (cytosol)
   Genes: CP102254_1_958
Subsystem: queuosine biosynthesis III (queuosine salvage)

1. ATP:(R)-glycerate 2-phosphotransferase, EC 2.7.1.165
   ATP + Glycerate -> H+ + ADP + 2-Phospho-D-glycerate  (cytosol)
   Genes: CP102254_1_751 or CP102254_1_801
Subsystem: 2-O-alpha-mannosyl-D-glycerate degradation

1. beta-ketoacyl-ACP synthase (2), EC 2.3.1.180
   H+ + Acetyl-CoA + Malonyl-acyl-carrierprotein- -> CO2 + CoA + Acetoacetyl-ACP  (cytosol)
   Genes: CP102254_1_1386
Subsystem: creatinine degradation III

1. malonyl-[acyl-carrier-protein] carboxy-lyase, EC 2.3.1.-, 2.3.1.41, 4.1.1.-
   H+ + Malonyl-acyl-carrierprotein- -> CO2 + Acetyl-ACP  (cytosol)
Subsystem: malonate degradation I (biotin-independent)

1. pyruvic (cytochrome b1) dehydrogenase, EC 1.2.5.1
   H2O + Pyruvate + Ubiquinone-8 -> CO2 + Acetate + Ubiquinol-8  (cytosol)
   Genes: CP102254_1_2112
Subsystem: pyruvate to cytochrome bo oxidase electron transfer

1. pyruvic (cytochrome b1) dehydrogenase, EC 1.2.5.1
   H2O + Pyruvate + Ubiquinone-8 -> CO2 + Acetate + Ubiquinol-8  (cytosol)
   Genes: CP102254_1_2112
Subsystem: pyruvate to cytochrome bd oxidase electron transfer

1. acetyl-CoA:acetoin O-acetyltransferase, EC 2.3.1.190
   NAD + CoA + ACTN -> H+ + NADH + Acetyl-CoA + Acetaldehyde  (cytosol)
   Genes: CP102254_1_1758 and CP102254_1_1759
Subsystem: acetoin degradation

1. malolactic enzyme, EC 4.1.1.101
   H+ + L-Malate -> CO2 + L-Lactate  (cytosol)
   Genes: CP102254_1_550
Subsystem: L-malate degradation I

1. rxn11511, EC 3.5.-.-
   H2O + Fructoselysine 6-phosphate <-> H+ + D-glucose-6-phosphate + L-Lysine  (cytosol)
   Genes: CP102254_1_3333
Subsystem: fructoselysine and psicoselysine degradation

1. rxn11511, EC 3.5.-.-
   H2O + Fructoselysine 6-phosphate <-> H+ + D-glucose-6-phosphate + L-Lysine  (cytosol)
   Genes: CP102254_1_3333
Subsystem: fructosyllysine and glucosyllysine metabolism

1. (R)-4'-Phosphopantothenate:L-cysteine ligase, EC 6.3.2.5
   ATP + L-Cysteine + 4-phosphopantothenate -> PPi + 2 H+ + AMP + (R)-4'-Phosphopantothenoyl-L-cysteine  (cytosol)
   Genes: CP102254_1_3159
Subsystem: taurine biosynthesis II

1. (2S)-2-amino-4-deoxychorismate:L-glutamate aminotransferase, EC 2.6.1.86
   L-Glutamate + 2-Amino-2-deoxyisochorismate <-> H+ + L-Glutamine + Chorismate  (cytosol)
   Genes: CP102254_1_2624
Subsystem: phenazine-1-carboxylate biosynthesis

1. (2S)-2-amino-4-deoxychorismate:L-glutamate aminotransferase, EC 2.6.1.86
   L-Glutamate + 2-Amino-2-deoxyisochorismate <-> H+ + L-Glutamine + Chorismate  (cytosol)
   Genes: CP102254_1_2624
Subsystem: diazepinomicin biosynthesis

1. 2-dehydro-L-idonate:NADP+ 5-oxidoreductase, EC 1.1.1.346
   NADP + L-Sorbosonate <-> H+ + NADPH + 2,5-diketo-D-gluconate  (cytosol)
   Genes: CP102254_1_3108 or CP102254_1_817
Subsystem: L-ascorbate biosynthesis VI (engineered pathway)

1. D-4-Hydroxy-2-oxoglutarate glyoxylate-lyase, EC 4.1.1.112
   (2R)-2-hydroxy-4-oxopentanedioate <-> Pyruvate + Glyoxalate  (cytosol)
   Genes: CP102254_1_1283
Subsystem: D-glucosaminate degradation

1. electron bifurcating hydrogenase (NAD, ferredoxin), EC 1.12.1.4
   3 H+ + NADH + 2 Reducedferredoxin -> NAD + 2 Oxidizedferredoxin + 2 H2  (cytosol)
   Genes: CP102254_1_1656 and CP102254_1_1657
Subsystem: hydrogen production I

1. ADP-dependent NAD(P)H-hydrate dehydratase, EC 4.2.1.136
   ADP + (6S)-6-beta-Hydroxy-1,4,5,6-tetrahydronicotinamide-adenine dinucleotide 2'-phosphate -> Phosphate + 3 H+ + AMP + NADPH  (cytosol)
   Genes: CP102254_1_1948
2. ADP-dependent NAD(P)H-hydrate dehydratase, EC 4.2.1.136
   ADP + (6S)-6-beta-Hydroxy-1,4,5,6-tetrahydronicotinamide-adenine dinucleotide -> Phosphate + 2 H+ + NADH + AMP  (cytosol)
   Genes: CP102254_1_1948
Subsystem: NADH repair (prokaryotes)

1. ADP-dependent NAD(P)H-hydrate dehydratase, EC 4.2.1.136
   ADP + (6S)-6-beta-Hydroxy-1,4,5,6-tetrahydronicotinamide-adenine dinucleotide 2'-phosphate -> Phosphate + 3 H+ + AMP + NADPH  (cytosol)
   Genes: CP102254_1_1948
2. ADP-dependent NAD(P)H-hydrate dehydratase, EC 4.2.1.136
   ADP + (6S)-6-beta-Hydroxy-1,4,5,6-tetrahydronicotinamide-adenine dinucleotide -> Phosphate + 2 H+ + NADH + AMP  (cytosol)
   Genes: CP102254_1_1948
Subsystem: NADPH repair (prokaryotes)

1. RXN-8807, EC 2.8.3.18
   Acetyl-CoA + Succinate <-> Acetate + Succinyl-CoA  (cytosol)
   Genes: CP102254_1_2066 or CP102254_1_2639
Subsystem: acetate formation from acetyl-CoA (succinate)

1. RXN-9787, EC 2.8.1.7
   L-Cysteine + a [ThiI sulfur-carrier protein]-L-cysteine -> L-Alanine + a ThiI persulfide  (cytosol)
   Genes: CP102254_1_1479 or CP102254_1_2233
2. RXN-9788, EC 2.8.1.7
   2 Reducedferredoxin + a ThiI persulfide + Adenylated-ThiS-Proteins -> AMP + 2 Oxidizedferredoxin + a [ThiI sulfur-carrier protein]-L-cysteine + C-terminal Gly-NH-CH(2)-C(O)SH residue  (cytosol)
   Genes: CP102254_1_1479 or CP102254_1_2233
Subsystem: [2Fe-2S] iron-sulfur cluster biosynthesis

1. RXN-9787, EC 2.8.1.7
   L-Cysteine + a [ThiI sulfur-carrier protein]-L-cysteine -> L-Alanine + a ThiI persulfide  (cytosol)
   Genes: CP102254_1_1479 or CP102254_1_2233
2. RXN-9788, EC 2.8.1.7
   2 Reducedferredoxin + a ThiI persulfide + Adenylated-ThiS-Proteins -> AMP + 2 Oxidizedferredoxin + a [ThiI sulfur-carrier protein]-L-cysteine + C-terminal Gly-NH-CH(2)-C(O)SH residue  (cytosol)
   Genes: CP102254_1_1479 or CP102254_1_2233
Subsystem: tRNA-uridine 2-thiolation and selenation (bacteria)

1. RXN-9787, EC 2.8.1.7
   L-Cysteine + a [ThiI sulfur-carrier protein]-L-cysteine -> L-Alanine + a ThiI persulfide  (cytosol)
   Genes: CP102254_1_1479 or CP102254_1_2233
2. RXN-9788, EC 2.8.1.7
   2 Reducedferredoxin + a ThiI persulfide + Adenylated-ThiS-Proteins -> AMP + 2 Oxidizedferredoxin + a [ThiI sulfur-carrier protein]-L-cysteine + C-terminal Gly-NH-CH(2)-C(O)SH residue  (cytosol)
   Genes: CP102254_1_1479 or CP102254_1_2233
Subsystem: bis(guanylyl molybdopterin) cofactor sulfurylation

1. RXN-9787, EC 2.8.1.7
   L-Cysteine + a [ThiI sulfur-carrier protein]-L-cysteine -> L-Alanine + a ThiI persulfide  (cytosol)
   Genes: CP102254_1_1479 or CP102254_1_2233
2. RXN-9788, EC 2.8.1.7
   2 Reducedferredoxin + a ThiI persulfide + Adenylated-ThiS-Proteins -> AMP + 2 Oxidizedferredoxin + a [ThiI sulfur-carrier protein]-L-cysteine + C-terminal Gly-NH-CH(2)-C(O)SH residue  (cytosol)
   Genes: CP102254_1_1479 or CP102254_1_2233
Subsystem: cytidylyl molybdenum cofactor sulfurylation

1. RXN-9787, EC 2.8.1.7
   L-Cysteine + a [ThiI sulfur-carrier protein]-L-cysteine -> L-Alanine + a ThiI persulfide  (cytosol)
   Genes: CP102254_1_1479 or CP102254_1_2233
2. RXN-9788, EC 2.8.1.7
   2 Reducedferredoxin + a ThiI persulfide + Adenylated-ThiS-Proteins -> AMP + 2 Oxidizedferredoxin + a [ThiI sulfur-carrier protein]-L-cysteine + C-terminal Gly-NH-CH(2)-C(O)SH residue  (cytosol)
   Genes: CP102254_1_1479 or CP102254_1_2233
Subsystem: L-alanine biosynthesis III

1. 5-deoxyribulose-1-phosphate aldolase, EC 4.1.2.62
   5-deoxy-D-ribulose-1-phosphate-c0 <-> Acetaldehyde + Glycerone-phosphate  (cytosol)
   Genes: CP102254_1_367
Subsystem: 5'-deoxyadenosine degradation I

1. 5-deoxyribulose-1-phosphate aldolase, EC 4.1.2.62
   5-deoxy-D-ribulose-1-phosphate-c0 <-> Acetaldehyde + Glycerone-phosphate  (cytosol)
   Genes: CP102254_1_367
Subsystem: 5'-deoxyadenosine degradation II

1. choline trimethylamine-lyase (acetaldehyde-forming), EC 4.3.99.4
   Choline -> Acetaldehyde + (CH3)3N  (cytosol)
   Genes: CP102254_1_1637 or CP102254_1_2292 or CP102254_1_2785 or CP102254_1_698
Subsystem: choline degradation III

1. 5-hydroxybenzimidazole synthase, EC 4.1.99.23
   NADH + S-Adenosyl-L-methionine + AIR -> Phosphate + H+ + NH3 + NAD + L-Methionine + Formate + 5'-Deoxyadenosine + 5-hydroxybenzimidazole  (cytosol)
   Genes: CP102254_1_2778
Subsystem: 5,6-dimethylbenzimidazole biosynthesis II (anaerobic)

1. 5-hydroxybenzimidazole synthase, EC 4.1.99.23
   NADH + S-Adenosyl-L-methionine + AIR -> Phosphate + H+ + NH3 + NAD + L-Methionine + Formate + 5'-Deoxyadenosine + 5-hydroxybenzimidazole  (cytosol)
   Genes: CP102254_1_2778
Subsystem: PWY-8095

1. 5-hydroxybenzimidazole synthase, EC 4.1.99.23
   NADH + S-Adenosyl-L-methionine + AIR -> Phosphate + H+ + NH3 + NAD + L-Methionine + Formate + 5'-Deoxyadenosine + 5-hydroxybenzimidazole  (cytosol)
   Genes: CP102254_1_2778
Subsystem: PWY-8096

1. 5-hydroxybenzimidazole synthase, EC 4.1.99.23
   NADH + S-Adenosyl-L-methionine + AIR -> Phosphate + H+ + NH3 + NAD + L-Methionine + Formate + 5'-Deoxyadenosine + 5-hydroxybenzimidazole  (cytosol)
   Genes: CP102254_1_2778
Subsystem: PWY-8097

1. sulfofructosephosphate aldolase, EC 4.1.2.57
   6-deoxy-1-O-phosphonato-6-sulfonato-D-fructofuranose -> Glycerone-phosphate + 2-Hydroxy-3-oxopropane-1-sulfonate  (cytosol)
   Genes: CP102254_1_2387 or CP102254_1_608 or CP102254_1_874
Subsystem: sulfoquinovose degradation I

1. sulfofructosephosphate aldolase, EC 4.1.2.57
   6-deoxy-1-O-phosphonato-6-sulfonato-D-fructofuranose -> Glycerone-phosphate + 2-Hydroxy-3-oxopropane-1-sulfonate  (cytosol)
   Genes: CP102254_1_2387 or CP102254_1_608 or CP102254_1_874
Subsystem: sulfoquinovose degradation VI

1. 2-iminopropanoate deaminase, EC 3.5.99.10
   H2O + 2-iminiopropanoate -> Pyruvate + NH3  (cytosol)
Subsystem: PWY-8431

1. 2-iminopropanoate deaminase, EC 3.5.99.10
   H2O + 2-iminiopropanoate -> Pyruvate + NH3  (cytosol)
Subsystem: D-serine degradation

1. 2-iminopropanoate deaminase, EC 3.5.99.10
   H2O + 2-iminiopropanoate -> Pyruvate + NH3  (cytosol)
Subsystem: L-tryptophan degradation II (via pyruvate)

1. Coupled NADP reduction via ferredoxin and NADH (Nfn), EC 1.6.1.4
   H+ + NADH + 2 NADP + 2 Reducedferredoxin -> NAD + 2 NADPH + 2 Oxidizedferredoxin  (cytosol)
   Genes: CP102254_1_2435
Subsystem: NADP-RED-FD-NADH

1. Na(+)-translocating ferredoxin:NAD(+) oxidoreductase complex
   H+ [cytosol] + NAD [cytosol] + 2 Na+ [cytosol] + 2 Reducedferredoxin [cytosol] -> NADH [cytosol] + 2 Na+ [extracellular space] + 2 Oxidizedferredoxin [cytosol]
   Genes: CP102254_1_1586 and CP102254_1_1587 and CP102254_1_1590 and CP102254_1_1591
Subsystem: NA-TRANSLOCATING-RNF

1. LDH-Etf complex (electron bifurcating), EC 1.1.1.436
   2 NAD + L-Lactate + 2 Reducedferredoxin -> Pyruvate + 2 NADH + 2 Oxidizedferredoxin  (cytosol)
   Genes: (CP102254_1_1077 or CP102254_1_1881) and (CP102254_1_1078 or CP102254_1_1880 or CP102254_1_1883 or CP102254_1_2103 or CP102254_1_3289) and (CP102254_1_1879 or CP102254_1_1886 or CP102254_1_908)
2. LDH-Etf complex (electron bifurcating), EC 1.1.1.436
   2 NAD + 2 Reducedferredoxin + D-Lactate -> Pyruvate + 2 NADH + 2 Oxidizedferredoxin  (cytosol)
   Genes: (CP102254_1_1077 or CP102254_1_1881) and (CP102254_1_1078 or CP102254_1_1880 or CP102254_1_1883 or CP102254_1_2103 or CP102254_1_3289) and (CP102254_1_1879 or CP102254_1_1886 or CP102254_1_908)
Subsystem: LDH-ETF-PWY

1. Extracellular xylooligosaccharide degradation, EC 3.2.1.37
   9 H2O + Xylan-b-1-4-e0 -> 10 Xylose  (extracellular space)
   Genes: CP102254_1_2075 or CP102254_1_3308
Subsystem: (1,4)-beta-D-xylan degradation

1. debranching enzyme, glycogen α-1,6-glucanohydrolase, EC 3.2.1.68
   H2O + Glycogen -> Maltose + Amylotriose  (extracellular space)
   Genes: CP102254_1_3253
Subsystem: trehalose biosynthesis V

1. dissimilatory sufite reductase
   3 H+ + NADH + Sulfite + [DsrC]-dithiol-c0 -> 3 H2O + NAD + [DsrC]-trisulfide-c0  (cytosol)
   Genes: CP102254_1_1470 and CP102254_1_1471
Subsystem: dissimilatory sulfate reduction I (to hydrogen sufide))

1. dissimilatory sufite reductase
   3 H+ + NADH + Sulfite + [DsrC]-dithiol-c0 -> 3 H2O + NAD + [DsrC]-trisulfide-c0  (cytosol)
   Genes: CP102254_1_1470 and CP102254_1_1471
Subsystem: sulfur oxidation IV (intracellular sulfur)

1. Indoleacetate decarboxylase, EC 4.1.1.115
   H+ + Indoleacetate -> CO2 + Skatole  (cytosol)
   Genes: CP102254_1_1637 or CP102254_1_2785
Subsystem: SKATOLE-PWY-GS